One subsystem of Lactobacillus_SEED_model (SizheQiu/LbPtEPS), a genome-scale metabolic model of an organism or community that the file does not name: 11 reactions and 7 genes.
The model file names no subsystems; reactions are grouped by the subsystem or pathway that their identifiers have in BiGG, VMH, KEGG or MetaCyc, so a group may be only a fragment of its pathway.

- ATP + PAN <-> ADP + H+ + 4-phosphopantothenate in the cytosol_0. ATP:pantothenate 4'-phosphotransferase (EC 2.7.1.33), encoded by 1_712 or 1_712.
- CTP + L-Cysteine + 4-phosphopantothenate -> PPi + CMP + 2 H+ + (R)-4'-Phosphopantothenoyl-L-cysteine in the cytosol_0. 4 Phosphopantothenate L cysteine ligase (EC 6.3.2.5), encoded by 1_1382.
- ATP + N-Pantothenoylcysteine <-> ADP + H+ + (R)-4'-Phosphopantothenoyl-L-cysteine in the cytosol_0. ATP:pantothenate 4'-phosphotransferase (EC 2.7.1.33), encoded by 1_712.
- H+ + (R)-4'-Phosphopantothenoyl-L-cysteine -> CO2 + Phosphopantetheine in the cytosol_0. N-[(R)-4'-Phosphopantothenoyl]-L-cysteine carboxy-lyase (EC 4.1.1.36), encoded by 1_1382 and 1_1382.
- ATP + Phosphopantetheine <-> PPi + Dephospho-CoA in the cytosol_0. ATP:pantetheine-4'-phosphate adenylyltransferase (EC 2.7.7.3), encoded by 1_1814.
- ATP + Dephospho-CoA -> ADP + CoA + H+ in the cytosol_0. ATP:dephospho-CoA 3'-phosphotransferase (EC 2.7.1.24), encoded by 1_1292.
- ATP + Pantetheine <-> ADP + H+ + Phosphopantetheine in the cytosol_0. ATP:pantothenate 4'-phosphotransferase (EC 2.7.1.33, 2.7.1.34), encoded by 1_712.
- ATP + L-Cysteine + 4-phosphopantothenate -> PPi + AMP + 2 H+ + (R)-4'-Phosphopantothenoyl-L-cysteine in the cytosol_0. 4 Phosphopantothenate L cysteine ligase (EC 6.3.2.5, 6.3.2.51), encoded by 1_1382.
- NADP + Pantoate <-> NADPH + H+ + 2-Dehydropantoate in the cytosol_0. Pantoate NADP plus 2 oxidoreductase (EC 1.1.1.169), encoded by (1_2139 or 1_2340) or (1_2139 or 1_2340).
- H2O + 3-Methyl-2-oxobutanoate + 5-10-Methylenetetrahydrofolate <-> Tetrahydrofolate + 2-Dehydropantoate in the cytosol_0. 5 10 Methylenetetrahydrofolate 3 methyl 2 oxobutanoate hydroxymethyltransferase (EC 2.1.2.11), encoded by 1_2279.
- CoA + apo-ACP -> Adenosine 3-5-bisphosphate + ACP in the cytosol_0. CoA:apo-[acyl-carrier-protein] pantetheinephosphotransferase (EC 2.7.8.-, 2.7.8.7), encoded by unknown gene.

Genes: 1_1382, 1_1292, 1_1814, 1_712, 1_2139, 1_2340, 1_2279

Subsystem: Pantothenate and CoA biosynthesis